AGORA2 Staphylococcus aureus M1578: Cholesterol metabolism
Organism: Staphylococcus aureus M1578
6 reactions and 5 genes.

reaction | equation | compartment | EC | gene rule | PMID
DMATT: Dimethylallyltranstransferase | Dimethylallyl diphosphate + Isopentenyl diphosphate → Geranyl diphosphate + Diphosphate | cytosol | 2.5.1.1 | unknown gene and UES_RS11265 and unknown genes | -
GRTT: Geranyltranstransferase | Geranyl diphosphate + Isopentenyl diphosphate → Farnesyl diphosphate + Diphosphate | cytosol | 2.5.1.10 | unknown gene and UES_RS11265 and unknown genes | -
FRDPFT: farnesyl-diphosphate:farnesyl-diphosphate farnesyltransferase (4,4-diapophytoene forming) | 2 Farnesyl diphosphate → Dehydrosqualene + 2 Diphosphate | cytosol | - | UES_RS16515 | -
FRTT: Farnesyltranstransferase | Farnesyl diphosphate + Isopentenyl diphosphate → 2-trans,6-trans,10-trans-geranylgeranyl diphosphate(3-) + Diphosphate | cytosol | 2.5.1.29 | UES_RS11005 or UES_RS11015 | -
FT: Farnesyltranstransferase (Trans, Trans, Cis-Geranylgeranyl Diphosphate-Generating) | Farnesyl diphosphate + Isopentenyl diphosphate → Diphosphate + trans,trans,cis-Geranylgeranyl diphosphate | cytosol | 2.5.1.- | UES_RS09975 | -
r0488: (R)-Mevalonate:NADP+ Oxidoreductase (Coa Acylating) | Coenzyme A + (R)-mevalonate + 2 Nicotinamide adenine dinucleotide phosphate ⇌ 2 proton + Hydroxymethylglutaryl-CoA + 2 Nicotinamide adenine dinucleotide phosphate - reduced | cytosol | 1.1.1.34 | - | -

Genes: UES_RS11265, UES_RS16515, UES_RS11005, UES_RS11015, UES_RS09975